Lactobacillus reuteri strain 103p (Tjmoutinho/Lactobacillus), a genome-scale metabolic model of Limosilactobacillus reuteri: subsystems with one or two reactions
The model file names no subsystems; reactions are grouped by the subsystem or pathway that their identifiers have in BiGG, VMH, KEGG or MetaCyc, so a group may be only a fragment of its pathway.

- H2O + LacCer ⇌ Galactose + Glucocerebroside in the cytosol. beta-D-Galactosyl-1,4-beta-D-glucosylceramide galactohydrolase (EC 3.2.1.23), encoded by 1598_._345_._peg_._28.
- H2O + LacCer ⇌ beta D-Galactose + Glucocerebroside in the cytosol. beta-D-Galactosyl-1,4-beta-D-glucosylceramide galactohydrolase (EC 3.2.1.23), encoded by 1598_._345_._peg_._28.
Subsystem: Sphingolipid metabolism

- H2O + Isochorismate → Pyruvate + 2,3-Dihydroxy-2,3-dihydrobenzoate in the cytosol. Isochorismate pyruvate-hydrolase (EC 3.3.2.1), encoded by 1598_._345_._peg_._914.
Subsystem: Biosynthesis of siderophore group nonribosomal peptides

- S-Ribosylhomocysteine → Homocysteine + 4-5-dihydroxy-2-3-pentanedione in the cytosol. S-ribosylhomocysteine lyase (EC 4.4.1.21), encoded by 1598_._345_._peg_._371.
Subsystem: S-adenosyl-L-methionine cycle I

- ATP + CoA + Citrate ⇌ ADP + Phosphate + Acetyl-CoA + Oxaloacetate in the cytosol. acetyl-CoA:oxaloacetate C-acetyltransferase [(pro-S)-carboxymethyl-forming, ADP-phosphorylating] (EC 2.3.3.8), encoded by 1598_._345_._peg_._1628 or 1598_._345_._peg_._1629.
- L-Malate ⇌ H2O + Fumarate in the cytosol. (S)-malate hydro-lyase (fumarate-forming) (EC 4.2.1.2), encoded by 1598_._345_._peg_._1365.
Subsystem: Citrate cycle (TCA cycle)

- H2O + 2-Hydroxy-6-oxo-octa-2,4-dienoate ⇌ H+ + Propionate + Oxopent-4-enoate in the cytosol. 2-Hydroxy-6-oxo-octa-2,4-dienoate acylhydrolase (EC 3.7.1.-), encoded by 1598_._345_._peg_._1680.
Subsystem: Ethylbenzene degradation

- H2O + PPi → 2 Phosphate + H+ in the cytosol. diphosphate phosphohydrolase (EC 3.6.1.1), encoded by 1598_._345_._peg_._1515.
Subsystem: (aminomethyl)phosphonate degradation

- H2O + NAD + D-Erythrose4-phosphate → NADH + 2 H+ + 4-Phosphoerythronate in the cytosol. D-erythrose 4-phosphate:NAD+ oxidoreductase (EC 1.2.1.72), encoded by 1598_._345_._peg_._593.
- L-Glutamine + Glyceraldehyde3-phosphate + D-Ribulose5-phosphate → 3 H2O + Phosphate + Pyridoxal phosphate + L-Glutamate + H+ in the cytosol. Pyridoxal 5-phosphate synthase, no gene assigned.
Subsystem: Vitamin B6 metabolism

- CTP + Ciliatine ⇌ PPi + H+ + CMPciliatine in the cytosol. CTP:ethanolamine-phosphate cytidylyltransferase (EC 2.7.7.14), encoded by 1598_._345_._peg_._1281.
Subsystem: Phosphonate and phosphinate metabolism

- D-Mucic acid → H2O + 5-Dehydro-4-deoxy-D-glucarate in the cytosol. galactarate hydro-lyase (5-dehydro-4-deoxy-D-glucarate-forming) (EC 4.2.1.42), encoded by 1598_._345_._peg_._414.
- Phosphate + H+ + GDP-L-galactose ⇌ GDP + L-Galactose 1-phosphate in the cytosol. rxn07493 (EC 2.7.7.-, 2.7.7.69), encoded by 1598_._345_._peg_._1497.
Subsystem: Ascorbate and aldarate metabolism

- ATP + Acetate ⇌ ADP + Acetylphosphate in the cytosol. ATP:acetate phosphotransferase (EC 2.7.2.1, 2.7.2.15), encoded by 1598_._345_._peg_._1775 or 1598_._345_._peg_._998.
- Phosphate + Acetyl-CoA ⇌ CoA + Acetylphosphate in the cytosol. acetyl-CoA:phosphate acetyltransferase (EC 2.3.1.8), encoded by 1598_._345_._peg_._581.
Subsystem: Taurine and hypotaurine metabolism

- H2O + NAD + beta-Alanopine ⇌ NADH + Pyruvate + H+ + beta-Alanine in the cytosol. N-(D-1-carboxyethyl)-beta-alanine:NAD+ oxidoreductase (beta-alanine-forming) (EC 1.5.1.26), encoded by 1598_._345_._peg_._1500.
Subsystem: pyruvate fermentation to opines

- H2O + 2 H+ + Citrulline ⇌ CO2 + NH3 + Ornithine in the cytosol. L-Citrulline N5-carbamoyldihydrolase (EC 3.5.1.20), encoded by 1598_._345_._peg_._1583.
Subsystem: L-proline biosynthesis II (from arginine)

- S-Adenosyl-L-methionine + Cycloartenol ⇌ S-Adenosyl-homocysteine + H+ + 24-Methylenecycloartanol in the cytosol. rxn07312 (EC 2.1.1.41), encoded by 1598_._345_._peg_._1499.
- S-Adenosyl-L-methionine + Zymosterol ⇌ S-Adenosyl-homocysteine + H+ + Fecosterol in the cytosol. S-Adenosyl-L-methionine:zymosterol C-methyltransferase (EC 2.1.1.41), encoded by 1598_._345_._peg_._1499.
Subsystem: Steroid biosynthesis

- 2 Sucrose ⇌ D-Glucose + 1F-beta-D-Fructosylsucrose in the cytosol. sucrose:sucrose 1'-beta-D-fructosyltransferase (EC 2.4.1.99), encoded by 1598_._345_._peg_._676.
Subsystem: fructan biosynthesis

- Glycerol [cytosol] ⇌ Glycerol [extracellular]. glycerol transport in/out via diffusion reversible, encoded by 1598_._345_._peg_._1923.
Subsystem: glycerol degradation I

- ATP + Dephospho-CoA ⇌ Adenine + 2'-(5''-triphosphoribosyl)-3'-dephospho-CoA in the cytosol. ATP:3'-dephospho-CoA 5-triphosphoribosyltransferase (EC 2.4.2.52, 2.7.8.25), encoded by 1598_._345_._peg_._1841.
Subsystem: citrate lyase activation

- L-Arginine + Glyceraldehyde3-phosphate ⇌ Phosphate + H+ + L-N2-(2-Carboxyethyl)arginine in the cytosol. rxn03762 (EC 2.5.1.66), encoded by 1598_._345_._peg_._1270 or 1598_._345_._peg_._1827.
Subsystem: Clavulanic acid biosynthesis

- ATP + Riboflavin ⇌ ADP + FMN + H+ in the cytosol. ATP:riboflavin 5'-phosphotransferase (EC 2.7.1.26), encoded by 1598_._345_._peg_._1147 and 1598_._345_._peg_._1147.
- ATP + FMN → PPi + FAD in the cytosol. ATP:FMN adenylyltransferase (EC 2.7.7.2), encoded by 1598_._345_._peg_._1147 and 1598_._345_._peg_._1147.
Subsystem: Riboflavin metabolism

- Sedoheptulose 1,7-bisphosphate ⇌ Glycerone-phosphate + D-Erythrose4-phosphate in the cytosol. Sedoheptulose 1,7-bisphosphate D-glyceraldehyde-3-phosphate-lyase (EC 4.1.2.-, 4.1.2.13), encoded by 1598_._345_._peg_._766.
- Phosphate + D-fructose-6-phosphate → H2O + Acetylphosphate + D-Erythrose4-phosphate in the cytosol. D-fructose-6-phosphate D-erythrose-4-phosphate-lyase (adding phosphate; acetyl-phosphate-forming) (EC 4.1.2.22), encoded by 1598_._345_._peg_._927.
Subsystem: Carbon fixation in photosynthetic organisms

- H2O + Benzamide → NH3 + Benzoate in the cytosol. Acylamide aminohydrolase (EC 3.5.1.4), encoded by 1598_._345_._peg_._1347.
- H2O + Dihydrophloroglucinol ⇌ H+ + 3-Hydroxy-5-oxohexanoate in the cytosol. rxn07622 (EC 3.7.1.-), encoded by 1598_._345_._peg_._1680.
Subsystem: Aminobenzoate degradation

- NADP + 3-Hydroxybutanoyl-CoA ⇌ NADPH + 2 H+ + Acetoacetyl-CoA in the cytosol. (S)-3-Hydroxybutanoyl-CoA:NADP+ oxidoreductase (EC 1.1.1.157, 1.1.1.36), encoded by 1598_._345_._peg_._1082.
Subsystem: acetyl-CoA fermentation to butanoate II

- H2O + Acetyl-CoA + Acetoacetyl-CoA → CoA + H+ + HMG-CoA in the cytosol. acetyl-CoA:acetoacetyl-CoA C-acetyltransferase (thioester-hydrolysing, carboxymethyl-forming) (EC 2.3.3.10, 4.1.3.5), encoded by 1598_._345_._peg_._1171.
Subsystem: Synthesis and degradation of ketone bodies

- D-Glucose [extracellular] + H+ [extracellular] ⇌ D-Glucose [cytosol] + H+ [cytosol]. D-glucose transport in via proton symport, encoded by 1598_._345_._peg_._573.
Subsystem: 1,3-propanediol biosynthesis (engineered)

- CMP + 2 H+ + Plasmenylethanolamine ⇌ CDPethanolamine + 1-Alkenyl-2-acylglycerol in the cytosol. rxn07261 (EC 2.7.8.1), encoded by 1598_._345_._peg_._51.
- CDPethanolamine + 1-Alkyl-2-acylglycerol ⇌ CMP + 2 H+ + 1-Alkyl-2-acylglycerophosphoethanolamine in the cytosol. CDPethanolamine:1-alkyl-2-acylglycerol ethanolaminephosphotransferase (EC 2.7.8.1), encoded by 1598_._345_._peg_._51.
Subsystem: Ether lipid metabolism

- ATP + Lipoate ⇌ PPi + Lipoyl-AMP in the cytosol. ATP:lipoate adenylyltransferase (EC 2.7.7.63), encoded by 1598_._345_._peg_._934.
Subsystem: Lipoic acid metabolism

- S-Adenosyl-L-methionine + Tyramine ⇌ S-Adenosyl-homocysteine + H+ + N-Methyltyramine in the cytosol. S-Adenosyl-L-methionine:tyramine N-methyltransferase (EC 2.1.1.27), encoded by 1598_._345_._peg_._1683.
- NAD + 3,4-Dihydroxyphenylethyleneglycol ⇌ NADH + H+ + 3,4-Dihydroxymandelaldehyde in the cytosol. 3,4-Dihydroxyphenylethyleneglycol:NAD+ oxidoreductase (EC 1.1.1.1), encoded by 1598_._345_._peg_._1322 or 1598_._345_._peg_._1369 or 1598_._345_._peg_._1438 or 1598_._345_._peg_._368.
Subsystem: Tyrosine metabolism

- UDP-galactose + Undecaprenylphosphate ⇌ UMP + alpha-D-Galactosyl-diphosphoundecaprenol in the cytosol. UDP galactose:undecaprenyl-phosphate galactose phosphotransferase (EC 2.7.8.6), encoded by 1598_._345_._peg_._868.
Subsystem: succinoglycan biosynthesis

- H2O + 6-Oxo-2-hydroxy-7-(4'-chlorophenyl)-3,8,8-trichloroocta-2E,4E,7E- trienoate ⇌ H+ + 2-(4'-Chlorophenyl)-3,3-dichloropropenoate + 2-Hydroxy-3-chloropenta-2,4-dienoate in the cytosol. rxn06905 (EC 3.7.1.-), encoded by 1598_._345_._peg_._1680.
Subsystem: DDT degradation

- H2O + GTP → Formate + H+ + 7,8-Dihydroneopterin 3'-triphosphate in the cytosol. GTP 7,8-8,9-dihydrolase (EC 3.5.4.16), encoded by 1598_._345_._peg_._1913.
- 1-4-Dihydroxy-2-naphthoate + Farnesylfarnesylgeraniol → CO2 + PPi + 2-Demethylmenaquinol 8 in the cytosol. 1,4-dihydroxy-2-naphthoate octaprenyltransferase (EC 2.5.1.74), no gene assigned.
Subsystem: superpathway of chorismate metabolism

- NAD + trans-3-Chloro-2-propene-1-ol ⇌ NADH + H+ + 3-Chloroallyl aldehyde in the cytosol. trans-3-Chloro-2-propene-1-ol:NAD+ oxidoreductase (EC 1.1.1.1), encoded by 1598_._345_._peg_._1322 or 1598_._345_._peg_._1369 or 1598_._345_._peg_._1438 or 1598_._345_._peg_._368.
- NAD + cis-3-Chloro-2-propene-1-ol ⇌ NADH + H+ + cis-3-Chloroallyl aldehyde in the cytosol. cis-3-Chloro-2-propene-1-ol:NAD+ oxidoreductase (EC 1.1.1.1), encoded by 1598_._345_._peg_._1322 or 1598_._345_._peg_._1369 or 1598_._345_._peg_._1438 or 1598_._345_._peg_._368.
Subsystem: Chloroalkane and chloroalkene degradation

- S-Adenosyl-L-methionine + Apigenin ⇌ S-Adenosyl-homocysteine + H+ + Acacetin in the cytosol. S-Adenosyl-L-methionine:5,7,4'-trihydroxyflavone 4'-O-methyltransferase (EC 2.1.1.75), encoded by 1598_._345_._peg_._1057.
Subsystem: Flavone and flavonol biosynthesis

- Isopentenyldiphosphate + Farnesyldiphosphate → PPi + H+ + trans,trans,cis-Geranylgeranyl diphosphate in the cytosol. Farnesyl diphosphate:Isopentenyl diphosphate farnesyl cistransferase (EC 2.5.1.-), encoded by 1598_._345_._peg_._1159.
Subsystem: rubber biosynthesis

- beta-Alanyl-CoA ⇌ NH3 + Acrylyl-CoA in the cytosol. beta-alanyl-CoA ammonia-lyase (acryloyl-CoA-forming) (EC 4.3.1.6), encoded by 1598_._345_._peg_._1581.
Subsystem: beta-Alanine metabolism

- H2O + NADP + Nitrite ⇌ NADPH + H+ + Nitrate in the cytosol. nitrite:NADP+ oxidoreductase (EC 1.7.1.2, 1.7.1.3), encoded by 1598_._345_._peg_._35.
Subsystem: Nitrogen metabolism

- DMAPP + Leachianone G ⇌ PPi + H+ + Sophoraflavanone G in the cytosol. dimethylallyl-diphosphate:leachianone-G 2''-dimethylallyltransferase (EC 2.5.1.71), encoded by 1598_._345_._peg_._1544.
Subsystem: sophoraflavanone G biosynthesis

- NAD + 6-Phospho-D-gluconate ⇌ NADH + CO2 + D-Ribulose5-phosphate in the cytosol. rxn11040 (EC 1.1.1.343, 1.1.1.44), encoded by 1598_._345_._peg_._1937.
Subsystem: heterolactic fermentation

- ADP [cytosol] + Phosphate [cytosol] + 4 H+ [extracellular] ⇌ H2O [cytosol] + ATP [cytosol] + 3 H+ [cytosol]. F(1)-ATPase (EC 3.6.3.14, 7.1.2.2), encoded by 1598_._345_._peg_._1830 and 1598_._345_._peg_._1831 and 1598_._345_._peg_._1832 and 1598_._345_._peg_._1833.
Subsystem: ATP biosynthesis

- S-Adenosyl-L-methionine + UroporphyrinogenIII ⇌ S-Adenosyl-homocysteine + H+ + Precorrin 1 in the cytosol. S-adenosyl-L-methionine:uroporphyrinogen-III C-methyltransferase (EC 2.1.1.107), encoded by 1598_._345_._peg_._1677.
- S-Adenosyl-L-methionine + Precorrin 1 ⇌ S-Adenosyl-homocysteine + Precorrin 2 in the cytosol. S-adenosyl-L-methionine:precorrin-1 C-methyltransferase (EC 2.1.1.107), encoded by 1598_._345_._peg_._1677.
Subsystem: adenosylcobalamin biosynthesis II (aerobic)

- L-Alanine ⇌ D-Alanine in the cytosol. alanine racemase (EC 5.1.1.1), encoded by 1598_._345_._peg_._781 or 1598_._345_._peg_._678.
- ATP + 2 D-Alanine → ADP + Phosphate + H+ + Ala-Ala in the cytosol. D-AlanineD-Alanine ligase (ADP-forming) (EC 6.3.2.4), no gene assigned.
Subsystem: D-Alanine metabolism

- H2O + 2-Hydroxy-6-oxo-(2'-aminophenyl)-hexa-2,4-dienoate ⇌ H+ + Anthranilate + Oxopent-4-enoate in the cytosol. 2-Hydroxy-6-oxo-(2'-aminophenyl)-hexa-2,4-dienoate benzoylhydrolase (EC 3.7.1.-, 3.7.1.13), encoded by 1598_._345_._peg_._1680.
Subsystem: Dioxin degradation

- CTP + KDO → PPi + H+ + CMP-KDO in the cytosol. CTP:3-deoxy-D-manno-octulosonate cytidylyltransferase (EC 2.7.7.38), encoded by 1598_._345_._peg_._1158.
Subsystem: Lipopolysaccharide biosynthesis

- D-Lactate + Ubiquinone-8 → Pyruvate + Ubiquinol-8 in the cytosol. D-lactate dehydrogenase (EC 1.1.-.-, 1.1.2.4, 1.1.5.-), encoded by 1598_._345_._peg_._1164 or 1598_._345_._peg_._173 or 1598_._345_._peg_._921 or 1598_._345_._peg_._983.
Subsystem: superpathway of methylglyoxal degradation

- NADH + H+ + Ubiquinone-8 → NAD + Ubiquinol-8 in the cytosol. dihydronicotinamide adenine dinucleotide-coenzyme Q reductase (EC 1.6.5.2, 1.6.5.3, 1.6.5.9), encoded by 1598_._345_._peg_._1109.
Subsystem: aerobic respiration I (cytochrome c)

- H2O + 2'-Hydroxybiphenyl-2-sulfinate ⇌ Sulfite + 2-Biphenylol in the cytosol. 2'-hydroxybiphenyl-2-sulfinate sulfohydrolase (EC 3.13.1.3), encoded by 1598_._345_._peg_._1101.
Subsystem: dibenzothiophene desulfurization

- H2O + 3-Ketolactose ⇌ beta-D-Glucose + 3-Keto-beta-D-galactose in the cytosol. 3-Ketolactose galactohydrolase (EC 3.2.1.23), encoded by 1598_._345_._peg_._28.
Subsystem: lactose degradation II

- NAD + (Hydroxymethylphenyl)succinyl-CoA ⇌ NADH + H+ + Benzoylsuccinyl-CoA in the cytosol. (3S)-3-Hydroxyacyl-CoA:NAD+ oxidoreductase (EC 1.1.1.35), encoded by 1598_._345_._peg_._1082.
Subsystem: Toluene degradation

- Violaxanthin ⇌ Neoxanthin in the cytosol. violaxanthin-neoxanthin isomerase (epoxide-opening) (EC 5.3.99.9), encoded by 1598_._345_._peg_._1040 or 1598_._345_._peg_._669.
- 9'-cis-Neoxanthin ⇌ 9-cis-Violaxanthin in the cytosol. violaxanthin-neoxanthin isomerase (epoxide-opening) (EC 5.3.99.9), encoded by 1598_._345_._peg_._1040 or 1598_._345_._peg_._669.
Subsystem: Carotenoid biosynthesis

- (Z)-Phenylacetaldehyde oxime ⇌ H2O + Benzyl cyanide in the cytosol. (Z)-phenylacetaldehyde-oxime hydro-lyase (EC 4.99.1.7), encoded by 1598_._345_._peg_._781.
Subsystem: Cyanoamino acid metabolism

- NADH + H+ + Chloral hydrate ⇌ H2O + NAD + Trichloroethanol in the cytosol. Trichloroethanol:NAD+ oxidoreductase (EC 1.1.1.1), encoded by 1598_._345_._peg_._1322 or 1598_._345_._peg_._1369 or 1598_._345_._peg_._1438 or 1598_._345_._peg_._368.
Subsystem: Metabolism of xenobiotics by cytochrome P450

- CMP-N-acetylneuraminate + GM3 ⇌ CMP + H+ + GD3 in the cytosol. CMP-N-acetylneuraminate:alpha-N-acetylneuraminyl-2,3-beta-D-galactoside alpha-2,8-N-acetylneuraminyltransferase (EC 2.4.99.8), encoded by 1598_._345_._peg_._722.
- H2O + GM1 ⇌ Galactose + GM2 in the cytosol. D-Galactosyl-N-acetyl-D-galactosaminyl-(N-acetylneuraminyl)-D- galactosyl-D-glucosylceramide galactohydrolase (EC 3.2.1.23), encoded by 1598_._345_._peg_._28.
Subsystem: Glycosphingolipid biosynthesis - ganglio series

- Homocysteine + S-Methyl-L-methionine ⇌ 2 L-Methionine + H+ in the cytosol. S-methylmethionine homocysteine transmethylase (EC 2.1.1.10), encoded by 1598_._345_._peg_._1734.
Subsystem: L-methionine salvage from L-homocysteine

- ATP + DMAPP ⇌ PPi + H+ + Isopentenyl-ATP in the cytosol. 2-Isopentenyl-diphosphate:ATP delta2-isopentenyltransferase (EC 2.5.1.-, 2.5.1.112), encoded by 1598_._345_._peg_._1916.
- ADP + DMAPP ⇌ PPi + H+ + Isopentenyl-ADP in the cytosol. 2-Isopentenyl-diphosphate:ADP delta2-isopentenyltransferase (EC 2.5.1.-, 2.5.1.112), encoded by 1598_._345_._peg_._1916.
Subsystem: Zeatin biosynthesis

- NADPH + H+ + N2-Acetyl-L-aminoadipyl-delta-phosphate → NADP + Phosphate + N2-Acetyl-L-aminoadipate semialdehyde in the cytosol. rxn04658 (EC 1.2.1.-), encoded by 1598_._345_._peg_._81.
Subsystem: L-lysine biosynthesis V

- Farnesyldiphosphate ⇌ PPi + H+ + alpha-Farnesene in the cytosol. (2E,6E)-farnesyl-diphosphate lyase [(3E,6E)-alpha-farnesene-forming] (EC 4.2.3.46), encoded by 1598_._345_._peg_._2194.
Subsystem: Sesquiterpenoid and triterpenoid biosynthesis

- PRPP + 5-FU ⇌ PPi + 5-Fluorouridine monophosphate in the cytosol. 5-fluorouridine monophosphate:diphosphate phospho-alpha-D-ribosyl-transferase (EC 2.4.2.10), encoded by 1598_._345_._peg_._1045.
- H2O + H+ + 5'-Deoxy-5-fluorocytidine ⇌ NH3 + Doxifluridine in the cytosol. 5'-deoxy-5-fluorocytidine aminohydrolase (EC 3.5.4.5), encoded by 1598_._345_._peg_._719.
Subsystem: Drug metabolism - other enzymes

- H2O + Acrylamide → NH3 + Acrylate in the cytosol. AMID5 (EC 3.5.1.4), encoded by 1598_._345_._peg_._1347.
Subsystem: Styrene degradation

- CO2 + 2-Oxobutyrate ⇌ H+ + Methyloxaloacetate in the cytosol. methyloxaloacetate carboxy-lyase (2-oxobutanoate-forming) (EC 4.1.1.3), encoded by 1598_._345_._peg_._516.
Subsystem: C5-Branched dibasic acid metabolism

- ATP + Sedoheptulose7-phosphate ⇌ ADP + H+ + Sedoheptulose 1,7-bisphosphate in the cytosol. ATP:Sedoheptulose 7-phosphate 1-phosphotransferase (EC 2.7.1.11), encoded by 1598_._345_._peg_._1435 or 1598_._345_._peg_._1901.
Subsystem: sedoheptulose bisphosphate bypass

- NADP + D-glucose-6-phosphate ⇌ NADPH + H+ + 6-phospho-D-glucono-1-5-lactone in the cytosol. D-glucose-6-phosphate:NADP+ 1-oxidoreductase (EC 1.1.1.363, 1.1.1.49), encoded by 1598_._345_._peg_._1936.
Subsystem: pentose phosphate pathway (oxidative branch) I

- 3 S-Adenosyl-L-methionine ⇌ 4 H+ + 3 5-Methylthioadenosine + Nicotianamine in the cytosol. S-adenosyl-L-methionine:S-adenosyl-L-methionine 3-amino-3-carboxypropyltransferase (EC 2.5.1.43), encoded by 1598_._345_._peg_._2143.
Subsystem: 2'-deoxymugineic acid phytosiderophore biosynthesis

- D-Arabinonate ⇌ H2O + 2-Dehydro-3-deoxy-D-xylonate in the cytosol. D-Arabinonate hydro-lyase (EC 4.2.1.5), encoded by 1598_._345_._peg_._1606.
Subsystem: superpathway of pentose and pentitol degradation

- UDP-N-acetyl-D-mannosamine + Undecaprenyl diphospho N-acetyl-glucosamine → UDP + N-Acetyl-beta-D-mannosaminyl-1,4-N-acetyl-D- glucosaminyldiphosphoundecaprenol in the cytosol. UDP-N-acetyl-D-mannosamine:N-acetyl-beta-D-glucosaminyldiphosphoundecaprenol beta-1,4-N-acetylmannosaminyltransferase (EC 2.4.1.187), no gene assigned.
Subsystem: poly(ribitol phosphate) wall teichoic acid biosynthesis I (B. subtilis)

- H2O + NAD + L-Isoleucine → NADH + NH3 + H+ + 3MOP in the cytosol. L-Isoleucine:NAD+ oxidoreductase(deaminating) (EC 1.4.1.9), no gene assigned.
Subsystem: Valine, leucine and isoleucine biosynthesis

- UDP-N-acetylglucosamine + Undecaprenylphosphate → UMP + Undecaprenyl diphospho N-acetyl-glucosamine in the cytosol. UDP-N-acetyl-D-glucosamine:undecaprenyl-phosphate N-acetyl-D-glucosamine phosphotransferase (EC 2.7.8.33), no gene assigned.
Subsystem: enterobacterial common antigen biosynthesis

- NAD + CoA + 3MOP → NADH + CO2 + 2-Methylbutyryl-CoA in the cytosol. (S)-3-methyl-2-oxopentanoate:NAD+ 2-oxidoreductase (CoA-methylbutanoylating) (EC 1.2.1.-, 1.2.1.25), no gene assigned.
Subsystem: L-isoleucine degradation I